1249650.3 (emmamglass/ProbioticsAndWomensHealth): Exchange and demand reactions
Organism: Ehrlichia chaffeensis str. West Paces
50 reactions.

Boundary reactions, extracellular, both ways: L-Valine; L-Proline; Citrulline; Oxalate; Nitrate; H2O; Mn2+; Co2+; L-Histidine; Mg; Thiamin; Na+; L-Leucine; Riboflavin; L-Alanine; PAN; Pyridoxol; Cl-; L-Tryptophan; L-Phenylalanine; D-Alanine; BIOT; Deoxyadenosine; Trithionate; Fe2+; Deoxycytidine; Phosphate; K+; Ca2+; Nicotinamide; Folate; Nitrite; Sulfate; L-Methionine; L-Tyrosine; H+; Ubiquinol-8; L-Arginine; L-Asparagine; L-Aspartate; L-Cysteine; L-Glutamine; L-Glutamate; Glycine; L-Isoleucine; L-Lysine; L-Serine; L-Threonine; D-Glucose.

Boundary reactions, cytosol, leaves the system: Biomass.